De Novo Triacylglycerol Biosynthesis TG(10:0/i-13:0/i-13:0) (SMP0101544, PW102584)

Organism: Mus musculus
Category: Metabolic

Description
A triglyceride (TG, triacylglycerol, TAG, or triacylglyceride) is an ester derived from glycerol and three fatty acids. Triglycerides are the main constituents of body fat in humans and other animals, as well as vegetable fat. They are also present in the blood to enable the bidirectional transference of adipose fat and blood glucose from the liver, and are a major component of human skin oils (Wikipedia). De novo biosynthesis of triglycerides is also known as the phosphatidic acid pathway, and it is mainly associated with the liver and adipose tissue. All membrane-localized enzymes are coloured dark green in the image. First, dihydroxyacetone phosphate (or glycerone phosphate) from glycolysis is used by the cytosolic enzyme glycerol-3-phosphate dehydrogenase [NAD(+)] to synthesize sn-glycerol 3-phosphate. Second, the mitochondrial outer membrane enzyme glycerol-3-phosphate acyltransferase esterifies an acyl-group to the sn-1 position of sn-glycerol 3-phosphate to form 1-acyl-sn-glycerol 3-phosphate (lysophosphatidic acid or LPA). The next three steps are localized to the endoplasmic reticulum membrane. The enzyme 1-acyl-sn-glycerol-3-phosphate acyltransferase converts LPA into phosphatidic acid (1,2-diacyl-sn-glycerol 3-phosphate) by esterifying an acyl-group to the sn-2 position of the glycerol backbone. Next, magnesium-dependent phosphatidate phosphatase catalyzes the conversion of phosphatidic acid into diacylglycerol. Last, the enzyme diacylglycerol O-acyltransferase synthesizes triacylglycerol from diacylglycerol and a fatty acyl-CoA.

Reactions and transport
1. NADH + Dihydroxyacetone phosphate + Hydrogen Ion => NAD + Glycerol 3-phosphate; catalyst: Glycerol-3-phosphate dehydrogenase [NAD(+)], cytoplasmic (Gpd1)
2. Decanoyl-CoA + Glycerol 3-phosphate => Coenzyme A + LPA(10:0/0:0); catalyst: Glycerol-3-phosphate acyltransferase 1, mitochondrial (Gpam)
3. Transport: LPA(10:0/0:0) [Mitochondrial Outer Membrane] => LPA(10:0/0:0) [Endoplasmic Reticulum Membrane]
4. LPA(10:0/0:0) + Isotridecanoyl-CoA => Coenzyme A + PA(10:0/i-13:0); catalyst: 1-acyl-sn-glycerol-3-phosphate acyltransferase beta (Agpat2)
5. Water + PA(10:0/i-13:0) => DG(10:0/i-13:0/0:0) + Phosphate; catalyst: Phosphatidate phosphatase LPIN1 (Lpin1)
6. DG(10:0/i-13:0/0:0) + Isotridecanoyl-CoA => Coenzyme A + TG(10:0/i-13:0/i-13:0); catalyst: Diacylglycerol O-acyltransferase 1 (Dgat1)

Linked pathways
Glycolysis via Dihydroxyacetone phosphate

Proteins
Diacylglycerol O-acyltransferase 1 (Dgat1, Q9Z2A7); Glycerol-3-phosphate acyltransferase 1, mitochondrial (Gpam, Q61586); Phosphatidate phosphatase LPIN1 (Lpin1, Q91ZP3); 1-acyl-sn-glycerol-3-phosphate acyltransferase beta (Agpat2, Q8K3K7); Glycerol-3-phosphate dehydrogenase [NAD(+)], cytoplasmic (Gpd1, P13707)

Metabolites
Coenzyme A; DG(10:0/i-13:0/0:0); Decanoyl-CoA; Dihydroxyacetone phosphate; Glycerol 3-phosphate; Hydrogen Ion; Isotridecanoyl-CoA; LPA(10:0/0:0); NAD; NADH; PA(10:0/i-13:0); Phosphate; TG(10:0/i-13:0/i-13:0); Water